De Novo Triacylglycerol Biosynthesis TG(16:0/14:0/18:2(9Z,12Z)) (PW133444)

Organism: Mus musculus
Category: Metabolic
Propagated by homology from PW016902

Summary:
A triglyceride (TG, triacylglycerol, TAG, or triacylglyceride) is an ester derived from glycerol and three fatty acids. Triglycerides are the main constituents of body fat in humans and other animals, as well as vegetable fat. They are also present in the blood to enable the bidirectional transference of adipose fat and blood glucose from the liver, and are a major component of human skin oils. (Wikipedia) De novo biosynthesis of triglycerides is also known as the phosphatidic acid pathway, and it is mainly associated with the liver and adipose tissue. All membrane-localized enzymes are coloured dark green in the image. First, dihydroxyacetone phosphate (or glycerone phosphate) from glycolysis is used by the cytosolic enzyme glycerol-3-phosphate dehydrogenase [NAD(+)] to synthesize sn-glycerol 3-phosphate. Second, the mitochondrial outer membrane enzyme glycerol-3-phosphate acyltransferase esterifies an acyl-group to the sn-1 position of sn-glycerol 3-phosphate to form 1-acyl-sn-glycerol 3-phosphate (lysophosphatidic acid or LPA). The next three steps are localized to the endoplasmic reticulum membrane. The enzyme 1-acyl-sn-glycerol-3-phosphate acyltransferase converts LPA into phosphatidic acid (1,2-diacyl-sn-glycerol 3-phosphate) by esterifying an acyl-group to the sn-2 position of the glycerol backbone. Next, magnesium-dependent phosphatidate phosphatase catalyzes the conversion of phosphatidic acid into diacylglycerol. Last, the enzyme diacylglycerol O-acyltransferase synthesizes triacylglycerol from diacylglycerol and a fatty acyl-CoA.

Reactions among these elements:
1. Dihydroxyacetone phosphate + NADH => Glycerol 3-phosphate + NAD; catalyst: Glycerol-3-phosphate dehydrogenase [NAD(+)], cytoplasmic (Gpd1)
2. LysoPA(16:0/0:0) + Tetradecanoyl-CoA  => Coenzyme A + PA(16:0/14:0); catalyst: 1-Acyl-sn-glycerol-3-phosphate acyltransferase
3. PA(16:0/14:0) + Water => DG(16:0/14:0/0:0) + Phosphate; catalyst: Phosphatidate phosphatase
4. DG(16:0/14:0/0:0) + Linoleoyl-CoA => TG(16:0/14:0/18:2(9Z,12Z))[iso6] + Coenzyme A; catalyst: Diacylglycerol O-acyltransferase

Proteins:
Glycerol-3-phosphate dehydrogenase [NAD(+)], cytoplasmic (Gpd1, P13707)

Metabolites:
Coenzyme A; DG(16:0/14:0/0:0); Dihydroxyacetone phosphate; Glycerol 3-phosphate; Hydrogen Ion; Linoleoyl-CoA; LysoPA(16:0/0:0); NAD; NADH; PA(16:0/14:0); Phosphate; Tetradecanoyl-CoA ; TG(16:0/14:0/18:2(9Z,12Z))[iso6]; Water